PnecC-FNE-F8_SEED_model (celawson87/reverseEcology): genome-scale metabolic model of an organism or community that the file does not name
File PnecC-FNE-F8.xml in the GitHub repository celawson87/reverseEcology.

The model has 952 reactions, 1028 metabolites and 658 genes. Metabolites by compartment: cytosol_0 920, extracellular_0 108.
The model file names no subsystems; reactions are grouped by the subsystem or pathway that their identifiers have in BiGG, VMH, KEGG or MetaCyc, so a group may be only a fragment of its pathway.

Subsystems (reactions, genes):
- Reactions with no subsystem: 329, 230
- Transport: 67, 78
- Exchange and demand reactions: 55, 0
- Purine metabolism: 43, 36
- Pyrimidine metabolism: 33, 30
- Fatty acid biosynthesis: 25, 12
- Glycine, serine and threonine metabolism: 20, 22
- Phenylalanine, tyrosine and tryptophan biosynthesis: 18, 18
- Glycolysis / Gluconeogenesis: 18, 20
- Fatty acid elongation: 18, 7
- Arginine and proline metabolism: 16, 13
- Lipopolysaccharide biosynthesis: 15, 18
- Valine, leucine and isoleucine degradation: 15, 17
- Porphyrin and chlorophyll metabolism: 14, 12
- Cysteine and methionine metabolism: 13, 15
- Folate biosynthesis: 13, 10
- Glyoxylate and dicarboxylate metabolism: 13, 13
- Terpenoid backbone biosynthesis: 12, 8
- Citrate cycle (TCA cycle): 11, 9
- Histidine metabolism: 11, 14
- Pantothenate and CoA biosynthesis: 11, 9
- Alanine, aspartate and glutamate metabolism: 10, 14
- Nicotinate and nicotinamide metabolism: 10, 10
- Valine, leucine and isoleucine biosynthesis: 9, 7
- Amino sugar and nucleotide sugar metabolism: 8, 8
- Riboflavin metabolism: 8, 5
- Vitamin B6 metabolism: 8, 6
- Thiamine metabolism: 7, 6
- Ubiquinone and other terpenoid-quinone biosynthesis: 7, 7
- One carbon pool by folate: 7, 5
- Pentose phosphate pathway: 6, 7
- Pyruvate metabolism: 6, 7
- Peptidoglycan biosynthesis: 6, 4
- Lysine biosynthesis: 6, 5
- Streptomycin biosynthesis: 5, 7
- Fructose and mannose metabolism: 5, 6
- Fatty Acid Degradation: 4, 8
- Glutathione metabolism: 4, 7
- Lysine degradation: 3, 4
- Synthesis and degradation of ketone bodies: 3, 6
- D-Glutamine and D-glutamate metabolism: 3, 3
- beta-Alanine metabolism: 3, 4
- Propanoate metabolism: 3, 2
- Biotin metabolism: 3, 3
- Butanoate metabolism: 2, 6
- Methane metabolism: 2, 2
- Pentose and glucuronate interconversions: 2, 3
- Phenylalanine metabolism: 2, 3
- D-Alanine metabolism: 2, 2
- Inositol phosphate metabolism: 2, 1
- Glycerophospholipid metabolism: 2, 1
- Glycerolipid metabolism: 2, 3
- Carbon fixation in photosynthetic organisms: 2, 2
- Sulfur metabolism: 2, 2
- long-chain fatty acid activation: 2, 4
- Nitrogen metabolism: 2, 2
- Lipid A-core biosynthesis (E. coli K-12): 2, 3
- Benzoate degradation: 2, 4
- Aminobenzoate degradation: 1, 2
- Selenocompound metabolism: 1, 1
- superpathway of chorismate metabolism: 1, 2
- ophiobolin F biosynthesis: 1, 1
- Biosynthesis of siderophore group nonribosomal peptides: 1, 1
- L-valine degradation I: 1, 1
- superpathway of (Kdo)2-lipid A biosynthesis: 1, 1
- superpathway of phospholipid biosynthesis I (bacteria): 1, 2
- Starch and sucrose metabolism: 1, 1
- ATP biosynthesis: 1, 6
- Cyanoamino acid metabolism: 1, 2
- superpathway of histidine, purine, and pyrimidine biosynthesis: 1, 1
- Galactose metabolism: 1, 2
- aerobic respiration I (cytochrome c): 1, 9
- enterobacterial common antigen biosynthesis: 1, 1
- rubber biosynthesis: 1, 1
- Carbon fixation pathways in prokaryotes: 1, 9
- (aminomethyl)phosphonate degradation: 1, 2
- aminopropanol phosphate biosynthesis II: 1, 0
- Tropane, piperidine and pyridine alkaloid biosynthesis: 1, 0

Biomass reaction GramNegativeBiomass auto biomass: 0.010648 Dianteisoheptadecanoylphosphatidylglycerol + 0.00309647 FAD + 0.00309647 2-Demethylmenaquinone 8 + 0.241799 L-Isoleucine + 0.50987 Glycine + 0.010648 Diisoheptadecanoylphosphatidylethanolamine + 0.00309647 NADP + 0.427934 L-Alanine + Protein biosynthesis + 0.0761465 L-Cysteine + 0.010648 Diisoheptadecanoylphosphatidylglycerol + 0.00309647 Zn2+ + 0.0250106 core oligosaccharide lipid A + 35.5403 H2O + 0.127801 L-Methionine + 0.154519 L-Phenylalanine + 0.0160207 dGTP + 0.0250106 Peptidoglycan polymer (n subunits) + 0.120677 L-Tyrosine + 0.00309647 CoA + 0.010648 Dianteisoheptadecanoylphosphatidylethanolamine + 0.00309647 Siroheme + 0.135407 GTP + 0.00309647 Cl- + 0.00309647 5-Methyltetrahydrofolate + 0.184355 L-Proline + 0.0908319 UTP + 0.00309647 Tetrahydrofolate + 0.00309647 Cu2+ + 0.352233 L-Valine + 0.010648 Stearoylcardiolipin (B. subtilis) + 0.00309647 10-Formyltetrahydrofolate + 0.375389 L-Leucine + 0.00309647 Spermidine + 0.00309647 Mn2+ + 0.00309647 Mg + 0.200831 L-Aspartate + 0.211073 L-Threonine + 0.285438 L-Lysine + 0.00309647 Putrescine + 0.00309647 Sulfate + 0.010648 Phosphatidylglycerol dioctadecanoyl + 0.010648 Isoheptadecanoylcardiolipin (B. subtilis) + 0.0792636 L-Histidine + 0.0472019 L-Tryptophan + RNA transcription + 0.00309647 TPP + 0.200831 L-Asparagine + 0.0250106 Bactoprenyl diphosphate + 0.179456 L-Serine + 0.219088 L-Glutamine + DNA replication + 0.00309647 Riboflavin + 0.00309647 Ca2+ + 0.0160207 dCTP + 0.00309647 Fe2+ + 0.010648 Anteisoheptadecanoylcardiolipin (B. subtilis) + 0.00309647 GSH + 0.00309647 Pyridoxal phosphate + 0.00309647 NAD + 0.00309647 Calomide + 0.00309647 Menaquinone 8 + 0.0160207 TTP + 0.00309647 Co2+ + 0.00309647 K+ + 0.0160207 dATP + 0.00309647 Ubiquinone-8 + 40.1102 ATP + 0.00309647 fe3 + 0.00309647 ACP + 0.00309647 S-Adenosyl-L-methionine + 0.0841036 CTP + 0.010648 phosphatidylethanolamine dioctadecanoyl + 0.246697 L-Arginine + 0.00309647 Heme + 0.219088 L-Glutamate => 40 ADP + 0.0250106 Peptidoglycan polymer (n-1 subunits) + 0.00309647 Dimethylbenzimidazole + 40 H+ + 0.00309647 Cobinamide + 0.00309647 apo-ACP + Biomass + 0.484601 PPi + 39.9969 Phosphate